Ubiquinone and other terpenoid-quinone biosynthesis in Geotalea uraniireducens Rf4
Subsystem of KBase model GCF_000016745.1, a genome-scale metabolic model of Geotalea uraniireducens Rf4. It holds 11 reactions and 6 genes.
The model file names no subsystems; reactions are grouped by the subsystem or pathway that their identifiers have in BiGG, VMH, KEGG or MetaCyc, so a group may be only a fragment of its pathway.

1. L-Tyrosine:2-oxoglutarate aminotransferase (rxn00527_c0), EC 2.6.1.1, 2.6.1.5, 2.6.1.57
   2-Oxoglutarate + L-Tyrosine <=> L-Glutamate + p-hydroxyphenylpyruvate  (cytosol)
   Genes: (GURA_RS12735 and GURA_RS17080 and GURA_RS03720 and GURA_RS18455) or GURA_RS17080 or GURA_RS21795

2. Chorismate hydroxymutase (rxn01258_c0), EC 5.4.4.2, 5.4.99.6
   Chorismate => Isochorismate  (cytosol)

3. all-trans-octaprenyl-diphosphate:4-hydroxybenzoate 3-octaprenyltransferase (rxn03893_c0), EC 2.5.1.-, 2.5.1.39
   4-Hydroxybenzoate + Farnesylfarnesylgeraniol => PPi + H+ + 3-Octaprenyl-4-hydroxybenzoate  (cytosol)

4. 3-octaprenyl-4-hydroxybenzoate carboxy-lyase (rxn03393_c0), EC 4.1.1.-
   H+ + 3-Octaprenyl-4-hydroxybenzoate => CO2 + 2-Octaprenylphenol  (cytosol)

5. S-adenosyl-L-methionine:3-(all-trans-octaprenyl)benzene-1,2-diol 2-O-methyltransferase (rxn03395_c0), EC 2.1.1.222
   S-Adenosyl-L-methionine + 2-Octaprenyl-6-hydroxyphenol => S-Adenosyl-homocysteine + H+ + 2-Octaprenyl-6-methoxyphenol  (cytosol)

6. (1R,6R)-6-hydroxy-2-succinylcyclohexa-2,4-diene-1-carboxylate hydrolyase (2-succinylbenzoate-forming) (rxn02832_c0), EC 4.2.1.113
   SHCHC => H2O + Succinylbenzoate  (cytosol)

7. O-Succinylbenzoate:CoA ligase (AMP-forming) (rxn02831_c0), EC 6.2.1.26
   ATP + CoA + Succinylbenzoate => PPi + AMP + H+ + Succinylbenzoyl-CoA  (cytosol)
   Genes: GURA_RS12840

8. O-Succinylbenzoyl-CoA 1,4-dihydroxy-2-naphthoate-lyase (rxn02898_c0), EC 4.1.3.36
   Succinylbenzoyl-CoA => CoA + 1-4-Dihydroxy-2-naphthoate  (cytosol)

9. rxn03397_c0, EC 2.1.1.201
   S-Adenosyl-L-methionine + 2-Octaprenyl-6-methoxy-1,4-benzoquinone => S-Adenosyl-homocysteine + H+ + 2-Octaprenyl-3-methyl-6-methoxy-1,4-benzoquinone  (cytosol)

10. 2-Octaprenyl-3-methyl-6-methoxy-1,4-benzoquinone ,NADPH2:oxygen oxidoreductase (rxn04139_c0), EC 1.14.13.-
   NADPH + O2 + H+ + 2-Octaprenyl-3-methyl-6-methoxy-1,4-benzoquinone => H2O + NADP + 2-Octaprenyl-3-methyl-5-hydroxy-6-methoxy-1,4-benzoquinone  (cytosol)

11. 3-demethylubiquinone-9 3-o-methyltransferase (rxn11946_c0), EC 2.1.1.64
   S-Adenosyl-L-methionine + 2-Octaprenyl-3-methyl-5-hydroxy-6-methoxy-1,4-benzoquinone => S-Adenosyl-homocysteine + H+ + Ubiquinone-8  (cytosol)